Reactions with no subsystem in Porphyromonas gingivalis AJW4
Subsystem of 1403336.3 (emmamglass/Bacterial_Pathogens_GENRE_Database), a genome-scale metabolic model of Porphyromonas gingivalis AJW4. It holds 121 reactions and 115 genes.
The model names genes by KEGG entries, such as btf:YBT020_26085. These are probably homologs, not this organism's own genes.

- N-Acetylmuramoyl-Ala + H2O <=> N-Acetyl-D-muramoate + L-Alanine in the cytosol. N-Acetylmuramoyl-Ala amidohydrolase (EC 3.5.1.28), encoded by btf:YBT020_26085 or pgt:PGTDC60_0316 or cno:NT01CX_2157 or cbol:CGC65_22710 or asb:RATSFB_0177 or eho:A9798_14935 or afla:FHG64_01435 or roc:HF520_02550 or asm:MOUSESFB_0218 or pgn:PGN_1305 or sde:Sde_2670.
- 0.4928 L-Glutamate + 0.7723 Glycine + 0.5051 L-Alanine + 0.6114 L-Lysine + 0.2801 L-Aspartate + 0.3653 L-Arginine + 0.4928 L-Glutamine + 0.4091 L-Serine + 0.2145 L-Methionine + 0.1028 L-Tryptophan + 0.3329 L-Phenylalanine + 0.2097 L-Tyrosine + 0.1073 L-Cysteine + 0.6555 L-Leucine + 0.1546 L-Histidine + 0.3041 L-Proline + 0.2801 L-Asparagine + 0.5807 L-Valine + 0.3526 L-Threonine + 0.5107 L-Isoleucine <=> Protein in the cytosol. Protein synthesis (B. subtilis), no gene assigned.
- Protein <=> L-Glutamyl-tRNA-Glu in the cytosol. rxn05787, no gene assigned.
- ATP + L-Glutamate <=> PPi + AMP + L-Glutamyl-tRNA-Glu in the cytosol. Glutamyl-tRNA synthetase, mitochondrial, no gene assigned.
- 33 ATP + 26 L-Glutamate + 12 tRNA-Glu <=> 22 PPi + 43 AMP + 39 H+ + 6 L-Glutamyl-tRNA-Glu in the cytosol. L Glutamate Trna Glu Ligase Amp Forming, no gene assigned.
- 1.527 L-Glutamate + 0.044 Glycine + 1.153 L-Alanine + 5.7e-05 L-Lysine + 0.414 L-Aspartate + 0.096 L-Arginine + 0.612 L-Serine + 0.123 L-Methionine + 0.004 L-Tryptophan + 0.313 L-Phenylalanine + 0.244 L-Tyrosine + 1.509 L-Leucine + 0.091 L-Histidine + 0.762 L-Proline + 0.249 L-Valine + 0.175 L-Threonine + 0.464 L-Isoleucine + 0.031 L-Cystine <=> Protein in the cytosol. Protein Synthesis C, no gene assigned.
- 0.5 L-Alanine + 0.25 L-Arginine + 0.5 L-Asparagine + 0.5 L-Aspartate + 0.05 L-Cysteine + 0.25 L-Glutamine + 0.5 L-Glutamate + 0.5 Glycine + 0.05 L-Histidine + 0.5 L-Isoleucine + 0.5 L-Leucine + 0.5 L-Lysine + 0.25 L-Methionine + 0.5 L-Phenylalanine + 0.25 L-Proline + 0.5 L-Serine + 0.5 L-Threonine + 0.05 L-Tryptophan + 0.25 L-Tyrosine + 0.5 L-Valine + H2O + 20 ATP => Protein biosynthesis + 20 ADP + 20 Phosphate in the cytosol. Protein biosynthesis, no gene assigned.
- 0.4 Protein biosynthesis + 0.15 RNA transcription + 0.05 DNA replication + 0.05 Lipid + 0.2 Cofactor Pool + 20 H2O + 20 ATP => Biomass + 20 ADP + 20 Phosphate in the cytosol. Biomass Reaction, no gene assigned.
- 0.231 L-Cystine + 0.378 L-Glutamate + 0.74 Glycine + 0.624 L-Alanine + 0.38 L-Lysine + 0.417 L-Aspartate + 0.319 L-Arginine + 0.529 L-Serine + 0.372 L-Methionine + 0.272 L-Tryptophan + 0.336 L-Phenylalanine + 0.307 L-Tyrosine + 0.423 L-Leucine + 0.358 L-Histidine + 0.483 L-Proline + 0.474 L-Valine + 0.467 L-Threonine + 0.423 L-Isoleucine <=> Amino acid in the cytosol. Amioacid Synthesis C, no gene assigned.
- 2-Oxo acid + L-Asparagine <=> Amino acid + 2-Oxosuccinamate in the cytosol. L-Asparagine:2-oxo-acid aminotransferase (EC 2.6.1.14), no gene assigned.
- Selenomethionine + H2O + ATP <=> Se-Adenosylselenomethionine + Phosphate + PPi + H+ in the cytosol. Atp:L-Selenomethione S-Adenosyltransferase (EC 2.5.1.6), encoded by pgi:PG_1896.
- H2O => 4-(4-Deoxy-alpha-D-gluc-4-enuronosyl)-D-galacturonate in the cytosol. pectate lyase family protein (EC 4.2.2.2), encoded by fcr:HYN56_06215 or fba:FIC_01874 or fsn:GS03_00919.
- PPi + 4--cytidine5-diphospho-2-C-methyl-D-erythritol => 2-C-methyl-D-erythritol4-phosphate + ADP + CTP in the cytosol. CTP: 2-C-Methyl-D-erythritol 4-phosphate cytidylyltransferase (EC 2.7.7.60), encoded by pgn:PGN_0841.
- tRNA precursor + ATP + 2 CTP <=> tRNA with a 3' CCA end + 3 PPi in the cytosol. CTP,CTP,ATP:tRNA cytidylyl,cytidylyl,adenylyltransferase (EC 2.7.7.72), encoded by xop:PXO_04446 or gfo:GFO_2283.
- tRNA with a 3' CC + ATP <=> PPi + H+ + tRNA with a 3' CCA end in the cytosol. ATP:tRNA adenylyltransferase (EC 2.7.7.72), encoded by xop:PXO_04446 or gfo:GFO_2283.
- CTP + tRNA precursor <=> tRNA with a 3' cytidine + PPi in the cytosol. CTP:tRNA cytidylyltransferase (EC 2.7.7.72), encoded by xop:PXO_04446 or gfo:GFO_2283.
- CTP + tRNA with a 3' cytidine <=> tRNA with a 3' CC + PPi + H+ in the cytosol. CTP:tRNA cytidylyltransferase (EC 2.7.7.72), encoded by xop:PXO_04446 or gfo:GFO_2283.
- 0.5 CTP + 0.5 UTP + 2 ATP + 0.5 GTP + H2O => RNA transcription + 2 ADP + 2 Phosphate + PPi in the cytosol. RNA transcription, no gene assigned.
- 2 GTP <=> cdiGMP + 2 PPi + 2 H+ in the cytosol. Pled (EC 2.7.7.65), encoded by drm:Dred_1554 or tjr:TherJR_1765 or msj:MSSAC_2753 or mmh:Mmah_1021 or arb:A9P82_06070 or des:DSOUD_1479.
- Aldoxime <=> R-CN + H2O in the cytosol. Acetaldehyde oxime hydro-lyase (EC 4.99.1.5), encoded by noh:G5V57_16060.
- NADH + FAD + H+ <=> FADH2 + NAD in the cytosol. Fadh2:Nad+ Oxidoreductase (EC 1.5.1.37), encoded by psil:PMA3_18105.
- NADH + 2 H+ + Riboflavin <=> Reduced riboflavin + NAD in the cytosol. Reduced-Riboflavin:Nad+ Oxidoreductase (EC 1.5.1.30, 1.5.1.41), encoded by psil:PMA3_18105.
- DNA 5'-phosphate + NAD <=> Nicotinamide ribonucleotide + DNA + AMP in the cytosol. (Deoxyribonucleotide)n:5'-phospho-(deoxyribonucleotide)m ligase (AMP-forming, NMN-forming) (EC 6.5.1.2), encoded by rmc:RMONA_03735 or rum:CK1_05510 or pgn:PGN_1388.
- DNA 5'-phosphate + ATP <=> PPi + AMP + DNA in the cytosol. (Deoxyribonucleotide)n:5'-phospho-(deoxyribonucleotide)m ligase (AMP-forming) (EC 6.5.1.1), encoded by ppsy:AOC04_12150.
- Protein asparagine + Oligosaccharide-PP-Dol <=> Glycoprotein with the oligosaccharide chain attached by N-glycosyl linkage to protein L-asparagine + Dolichyl diphosphate in the cytosol. Dolichyl-Diphosphooligosaccharide:Protein-L-Asparagine Oligopolysaccharidotransferase (EC 2.4.1.119, 2.4.99.18), encoded by nvn:NVIE_025270.
- Adenosine 3-5-bisphosphate + H2O => Phosphate + AMP in the cytosol. 3'(2'),5'-BISPHOSPHATE-NUCLEOTIDASE-RXN (EC 3.1.3.7), encoded by pgn:PGN_1187 or dat:HRM2_10850.
- Succinyl-CoA + CO2 + H+ + Reducedferredoxin <=> CoA + 2-Oxoglutarate + Oxidizedferredoxin in the cytosol. 2-oxoglutarate synthase (EC 1.2.7.3), encoded by pgt:PGTDC60_1550 or pgi:PG_1813 or pgi:PG_1809 or pbf:CFX0092_A0464 or pgt:PGTDC60_0081 or pgt:PGTDC60_1549 or pgn:PGN_1753.
- 2 O2 + 2-Oxoglutarate + L-Proline => trans-4-Hydroxy-L-proline + CO2 + Succinate in the cytosol. L Proline 2 Oxoglutarate Oxygen Oxidoreductase 4 Hydroxylating, no gene assigned.
- 3 Fumarate + ProtoporphyrinogenIX <=> 3 Succinate + Protoporphyrin in the cytosol. protoporphyrinogen oxidase (anaerobic) (EC 1.3.3.4), no gene assigned.
- Protoporphyrin <=> Heme in the cytosol. Ferrochelatase, mitochondrial, no gene assigned.
- O2 + 2 trans-4-Hydroxy-L-proline => 2 H2O + 2 H+ + 2 3-Hydroxy-L-1-pyrroline-5-carboxylate in the cytosol. hydroxyproline oxidase (EC 1.5.99.-), no gene assigned.
- 3-Hydroxy-L-1-pyrroline-5-carboxylate + 2 H2O + NAD => NADH + ADP + (2S,4R)-2-amino-4-hydroxypentanedioate in the cytosol. L-1-Pyrroline-3-hydroxy-5-carboxylate:NAD+ oxidoreductase (EC 1.5.1.12), encoded by pgi:PG_1269.
- 2 H2O + NADP + 3-Hydroxy-L-1-pyrroline-5-carboxylate => NADPH + ADP + (2S,4R)-2-amino-4-hydroxypentanedioate in the cytosol. L-1-Pyrroline-3-hydroxy-5-carboxylate:NADP+ oxidoreductase (EC 1.5.1.12), encoded by pgi:PG_1269.
- 2-Oxoglutarate + D-Lysine <=> 2-Oxo-6-aminocaproate + D-Amino acid in the cytosol. D-Lysine:2-oxoglutarate aminotransferase (EC 2.6.1.21), no gene assigned.
- Base Q + tRNA guanine <=> tRNA queuine + Guanine in the cytosol. tRNA-guanine:queuine tRNA-ribosyltransferase (EC 2.4.2.29), encoded by psf:PSE_3210 or pgt:PGTDC60_1617.
- ADPglucose <=> ADP + Amylose in the cytosol. Starch Synthase (EC 2.4.1.21), encoded by pgn:PGN_1736 or mvc:MSVAZ_0027 or teu:TEU_03840 or hor:Hore_06940.
- 2 Amylose <=> Starch in the cytosol. 1,4-alpha-glucan branching enzyme / starch branching enzyme class II (SBE2-1) (EC 2.4.1.18), encoded by agi:FSB73_01095 or pgi:PG_1793.
- H2O + Starch <=> Maltose in the cytosol. [matodextrin has been excluded, C unbalanced]beta-amylase (BMY1) / 1,4-alpha-D-glucan maltohydrolase (EC 3.2.1.2), encoded by mtt:Ftrac_1978 or hyh:D3Y59_02700 or pgt:PGTDC60_0617.
- Starch <=> Dextrin in the cytosol. Alpha-Amylase, Amy3, Putative / 1,4-Alpha-D-Glucan Glucanohydrolase, Putative (EC 3.2.1.1), encoded by mtt:Ftrac_1978 or hyh:D3Y59_02700 or pgt:PGTDC60_0617.
- 50 ATP + 50 Glucose-1-phosphate <=> 50 ADP + 50 PPi + Starch in the cytosol. ADP Glucose Pyrophosphorylase (EC 2.7.7.27), no gene assigned.
- Adenylylselenate + ATP <=> 3'-Phosphoadenylylselenate + ADP + H+ in the cytosol. ATP:adenylylsulfate 3'-phosphotransferase (EC 2.7.1.25), encoded by noa:BKM31_10935 or cad:Curi_c25190 or asz:ASN_3690 or nde:NIDE0411 or bju:BJ6T_83700.
- H2S + 3 H2O + NADP <=> Sulfite + NADPH + 5 H+ in the cytosol. Hydrogen Sulfide Nadp Oxidoreductase, encoded by sse:Ssed_3767 or gbr:Gbro_1906.
- H2S2O3 + O-Acetyl-L-serine + trdrd <=> Acetate + H+ + Sulfite + L-Cysteine + trdox in the cytosol. O3-Acetyl-L-serine acetate-lyase (adding hydrogen sulfide) (EC 2.5.1.47, 2.5.1.49), encoded by pfla:Pflav_073950.
- L-Cysteine + Dethiobiotin => L-Alanine + 2 H+ + BIOT in the cytosol. biotin synthase (ala-L producing), no gene assigned.
- 0.005 Ca2+ + 0.005 BIOT + 0.005 PAN + 0.005 Pyridoxol + 0.005 Folate + 0.005 Nicotinamide + 0.005 ABEE + 0.005 Riboflavin + 0.005 Thiamin + 0.005 Co2+ + 0.005 Mn2+ + 0.005 Mg + 0.005 Na+ + 0.005 Fe2+ + 0.005 K+ + 0.005 Cl- + 0.005 Acetyl-CoA + 0.0005 CoA + 0.0005 FAD + 0.005 NAD + 0.005 NADH + 0.005 NADP + 0.005 NADPH + 0.005 ATP + 0.005 ADP + 0.5 Phosphate + 0.005 PPi + 0.005 GTP + 0.005 GDP => Cofactor Pool in the cytosol. Cofactor Pool, no gene assigned.
- H+ + 5 PRPP + 3 Quinolinate => 13 CO + 6 PPi + 3 Nicotinate ribonucleotide in the cytosol. Nicotinate Nucleotide Pyrophosphate Phosphoribosyltransferase Carboxylating, encoded by pgn:PGN_0534.
- D-Glc-beta-(1->4)-Glc-alpha-1-diphospho-ditrans,octacis-undecaprenol + GDP-mannose <=> D-Man-alpha-(1->3)-D-Glc-beta-(1->4)-D-Glc-alpha-1-diphospho-ditrans,octacis-undecaprenol + GDP in the cytosol. GDP-mannose:D-Glc-beta-(1->4)-Glc-alpha-1-diphospho-ditrans,octacis-undecaprenol 3-alpha-mannosyltransferase (EC 2.4.1.252), encoded by hmc:HYPMC_1765.
- S-Adenosyl-L-methionine + tRNA guanine <=> tRNA containing N1-methylguanine + S-Adenosyl-homocysteine + H+ in the cytosol. S-Adenosyl-L-methionine:tRNA (guanine-N1-)-methyltransferase, encoded by htu:Htur_2749 or pgi:PG_2035.
- tRNA containing 5-aminomethyl-2-thiouridine + S-Adenosyl-L-methionine <=> tRNA containing 5-methylaminomethyl-2-thiouridylate + S-Adenosyl-homocysteine + H+ in the cytosol. S-adenosyl-L-methionine:tRNA 5-methylaminomethyl-2-thiouridinemethyltransferase (EC 2.1.1.61), encoded by lhk:LHK_00957.
- rRNA + S-Adenosyl-L-methionine <=> rRNA containing N2-methylguanine + S-Adenosyl-homocysteine in the cytosol. S-adenosyl-L-methionine:rRNA (guanine-N2-)-methyltransferase (EC 2.1.1.171, 2.1.1.172, 2.1.1.173), encoded by pgi:PG_1300 or dsf:UWK_00711 or sbu:SpiBuddy_1924 or pfm:Pyrfu_1690 or deu:DBW_2551.
- 2 Cellulose + H2O <=> CELB in the cytosol. R06200 (EC 3.2.1.4, 3.2.1.91), encoded by cse:Cseg_2049 or aqa:D1815_18870.
- Dihydrolipoamide + NAD <=> NADH + H+ + Lipoamide in the cytosol. Dihydrolipoamide Dehydrogenase (EC 1.8.1.4), encoded by pgi:PG_0802.
- 3-Methyl-2-oxobutanoate + H+ + Lipoamide => S-(2-Methylpropionyl)-dihydrolipoamide + CO2 in the cytosol. 3-Methyl-2-Oxobutanoate:Lipoamide Oxidoreductase(Decarboxylating And Acceptor-2-Methylpropanoylating) (EC 1.2.4.4), encoded by sta:STHERM_c19760.
- 2-Oxo-3-methylvalerate + H+ + Lipoamide <=> S-(2-Methylbutanoyl)-dihydrolipoamide + CO2 in the cytosol. 2-oxoisovalerate dehydrogenase, putative / 3-methyl-2-oxobutanoate dehydrogenase, putative / branched-chain alpha-keto acid dehydrogenase E1 alpha subunit, putative (EC 1.2.4.4), encoded by sta:STHERM_c19760.
- 4MOP + Lipoamide <=> S-(3-Methylbutanoyl)-dihydrolipoamide-E + CO2 in the cytosol. 4-Methyl-2-Oxopentanoate:[Dihydrolipoyllysine-Residue (2-Methylpropanoyl)Transferase] Lipoyllysine 2-Oxidoreductase (Decarboxylating, Acceptor-2-Methylpropanoylating) (EC 1.2.4.4), encoded by sta:STHERM_c19760.
- dTDPglucose <=> dTDP-galactose in the cytosol. dTDPglucose 4-epimerase (EC 5.1.3.2), encoded by pgi:PG_0347 or pgt:PGTDC60_0227.
- Acyl-[acyl-carrier protein] + 1-Acyl-sn-glycerol 3-phosphate <=> 1,2-diacyl-sn-glycerol 3-phosphate + ACP in the cytosol. acyl-ACP:1-acyl-sn-glycerol-3-phosphate 2-O-acyltransferase (EC 2.3.1.51), encoded by pgn:PGN_1384 or pca:Pcar_0644.
- H2O <=> 1,2-diacyl-sn-glycerol 3-phosphate in the cytosol. glycoprotein-phosphatidylinositol phosphatidohydrolase (EC 3.1.4.50), no gene assigned.
- Glycerol-3-phosphate + Myristoyl-ACP <=> 1-tetradecanoyl-sn-glycerol 3-phosphate + ACP in the cytosol. glycerol-3-phosphate acyltransferase (C14:0) (EC 2.3.1.15), no gene assigned.
- 18 H+ + 15 Butyryl-ACP + 4 Malonyl-acyl-carrierprotein- <=> 4 CO2 + 4 3-Oxohexanoyl-[acp] + 15 ACP in the cytosol. Butyryl [Acyl Carrier Protein] Malonyl [Acyl Carrier Protein] C Acyltransferase Decarboxylating, no gene assigned.
- 1-tetradecanoyl-sn-glycerol 3-phosphate + H+ + Myristoyl-ACP <=> 1,2-ditetradecanoyl-sn-glycerol 3-phosphate + ACP in the cytosol. 1-tetradecanoyl-sn-glycerol 3-phosphate O-acyltransferase (n-C14:0) (EC 2.3.1.51), no gene assigned.
- ATP + ocdca + ACP <=> PPi + AMP in the cytosol. rxn45209_c, no gene assigned.
- H2O + ACP <=> Phosphopantetheine in the cytosol. acyl carrier protein phosphodiesterase, no gene assigned.
- ADP + Phosphopantetheine => ATP + PAN in the cytosol. ATP:pantothenate 4'-phosphotransferase (EC 2.7.1.33), no gene assigned.
- ATP + L-Threonine + ACP <=> PPi + AMP in the cytosol. rxn43204_c, no gene assigned.
- CDP-1,2-ditetradecanoylglycerol + H2O <=> CMP + H+ + 1,2-ditetradecanoyl-sn-glycerol 3-phosphate in the cytosol. CDP-Diacylglycerol pyrophostatase (n-C14:0) (EC 3.6.1.26), no gene assigned.
- ATP + 1,2-Diacyl-sn-glycerol ditetradecanoyl <=> ADP + 1,2-ditetradecanoyl-sn-glycerol 3-phosphate in the cytosol. diacylglycerol kinase (n-C14:0) (EC 2.7.1.107), no gene assigned.
- NAD + 4-(Phosphonooxy)-threonine => NADH + CO2 + 3-Amino-2-oxopropyl phosphate in the cytosol. 4-(phosphonooxy)threonine:NAD oxidoreductase (EC 1.1.1.262), encoded by rhj:HZY79_12550 or pgn:PGN_2055.
- ATP + N-Acetyl-beta-D-glucosamine <=> 2-acetamido-2-deoxy-1-O-phosphonato-alpha-D-glucopyranose + ADP + H+ in the cytosol. ATP:N-acetyl-D-glucosamine 1-phosphotransferase (EC 2.7.1.162), encoded by rva:Rvan_3095.
- N-Acetyl-D-hexosamine + ATP <=> 2-acetamido-2-deoxy-1-O-phosphonato-alpha-D-glucopyranose + ADP + H+ in the cytosol. ATP:N-acetyl-D-hexosamine 1-phosphotransferase (EC 2.7.1.162), encoded by bbrj:B7017_1781.
- cis-2-Chlorodienelactone + H2O => 2-Chloromaleylacetate + ADP in the cytosol. R05511_c (EC 3.1.1.45), encoded by thc:TCCBUS3UF1_17280.
- H2O + Melibiose <=> Galactose + ALPHA-D-GLUCOSE in the cytosol. Melibiose Galactohydrolase (Glc-A), encoded by pgn:PGN_2032.
- D-Glucose + Galactose => LACT + H2O in the cytosol. B-Galactosidase (EC 3.2.1.108, 3.2.1.23), encoded by pgn:PGN_1045 or alus:STSP2_02529 or pgn:PGN_0701.
- Vitamin K + NADH + H+ <=> Reduced Vitamin K + NAD in the cytosol. NADH:(quinone-acceptor) oxidoreductase (EC 1.6.5.2), encoded by dwd:DSCW_49790 or cvi:CV_0290.
- kdo2-lipid a + Undecaprenyl phosphate alpha-L-Ara4N <=> alpha-Kdo-(2->4)-alpha-Kdo-(2->6)-[4-P-L-Ara4N]-lipid A + (2Z,6Z,10Z,14Z,18Z,22Z,26Z,30Z,34E,38E)-3,7,11,15,19,23,27,31,35,39,43-undecamethyltetratetraconta-2,6,10,14,18,22,26,30,34,38,42-undecaen-1-yl phosphate in the cytosol. 4-amino-4-deoxy-alpha-L-arabinopyranosyl ditrans,octacis-undecaprenyl phosphate:KDO2-lipid A 4-amino-4-deoxy-alpha-L-arabinopyranosyltransferase (EC 2.4.2.43), encoded by stea:C0679_02385.
- (2Z,6Z,10Z,14Z,18Z,22Z,26Z,30Z,34E,38E)-3,7,11,15,19,23,27,31,35,39,43-undecamethyltetratetraconta-2,6,10,14,18,22,26,30,34,38,42-undecaen-1-yl phosphate + UDP-glucose <=> alpha-D-Glucopyranosyl-diphospho-ditrans,octacis-undecaprenol + UMP in the cytosol. UDP-glucose:ditrans,octacis-undecaprenyl-phosphate glucose phosphotransferase (EC 2.7.8.31), encoded by pbor:BSF38_00473 or psuw:WQ53_08570.
- H2O + 30 UDP-glucose + 30 UDP-N-acetyl-D-galactosamine <=> tcam + 30 UDP + 30 H+ + 30 UMP in the cytosol. TECA4S, no gene assigned.
- 30 H2O + 30 UDP-glucose + 30 UDP-N-acetyl-D-galactosamine <=> tcam + 30 UDP + 60 H+ + 30 UMP in the cytosol. Minor Teichoic Acid Synthesis (N=30), no gene assigned.
- Lipid IV(A) + Undecaprenyl phosphate alpha-L-Ara4N <=> Lipid IIA + (2Z,6Z,10Z,14Z,18Z,22Z,26Z,30Z,34E,38E)-3,7,11,15,19,23,27,31,35,39,43-undecamethyltetratetraconta-2,6,10,14,18,22,26,30,34,38,42-undecaen-1-yl phosphate in the cytosol. Undecaprenyl Phosphate-Alpha-L-Ara4N Transferase (EC 2.4.2.43), encoded by stea:C0679_02385.
- kdo2-lipid iva + Undecaprenyl phosphate alpha-L-Ara4N <=> 4'-alpha-L-Ara4N-alpha-KDO-(2->4)-alpha-KDO-(2->6)-lipid IVA + (2Z,6Z,10Z,14Z,18Z,22Z,26Z,30Z,34E,38E)-3,7,11,15,19,23,27,31,35,39,43-undecamethyltetratetraconta-2,6,10,14,18,22,26,30,34,38,42-undecaen-1-yl phosphate in the cytosol. Undecaprenyl Phosphate-Alpha-L-Ara4N Transferase (EC 2.4.2.43), encoded by stea:C0679_02385.
- PPi + D-fructose-6-phosphate => D-fructose-1,6-bisphosphate + ADP + Phosphate in the cytosol. diphosphate:D-fructose-6-phosphate 1-phosphotransferase (EC 2.7.1.90), encoded by pgn:PGN_0275.
- D-Glucuronyl-N-acetyl-1,3-beta-D-galactosaminylproteoglycan + UDP-N-acetyl-D-galactosamine <=> N-Acetyl-beta-D-galactosaminyl-1,4-beta-D-glucuronyl-N-acetyl-1,3- beta-D-galactosaminylproteoglycan + UDP in the cytosol. Udp-N-Acetyl-D-Galactosamine:D-Glucuronyl-N-Acetyl-1,3-Beta-D-Galactosaminylproteoglycan Beta-1,4-N-Acetylgalactosaminyltransferase (EC 2.4.1.175), encoded by this:HZT40_01845.
- [Protein]-L-serine + UDP-N-acetylglucosamine <=> [Protein]-3-O-(N-acetyl-D-glucosaminyl)-L-serine + UDP in the cytosol. UDP-N-acetyl-D-glucosamine:protein-O-beta-N-acetyl-D-glucosaminyl transferase (EC 2.4.1.255), encoded by mana:MAMMFC1_02625.
- 37 1-4-Dihydroxy-2-naphthoate + 14 Farnesylfarnesylgeraniol <=> 27 CO2 + 14 PPi + 135 H+ + 47 2dmmq7 in the cytosol. R05617_c, encoded by pgi:PG_2187.
- Monocarboxylic acid amide + H2O <=> Carboxylic acid + NH3 in the cytosol. Monocarboxylic acid amide amidohydrolase (EC 3.5.1.4), encoded by lagg:B0E33_10030.
- O2 + 4 H+ + 4 Cytochrome c2+ <=> 2 H2O + 4 Cytochrome c3+ in the cytosol. Cytochrome C Oxidase (EC 1.7.2.1, 1.9.3.1), encoded by hhy:Halhy_4875.
- [tRNA(Ile2)]-cytidine34 + ATP + L-Lysine <=> [tRNA(Ile2)]-lysidine34 + H2O + PPi + AMP in the cytosol. L-lysine:[tRNA(Ile2)]-cytidine34 ligase (AMP-forming) (EC 6.3.4.19), encoded by pgi:PG_2046.
- 2 S + S-Adenosyl-L-methionine + Octanoyl-ACP <=> L-Methionine + H+ + 5'-Deoxyadenosine + Lipoyl-ACP in the cytosol. Octanoyl [Acp] Sulfur Sulfurtransferase, encoded by pgn:PGN_1468.
- S-Adenosyl-L-methionine + 2 S + Protein N6-(octanoyl)lysine <=> L-Methionine + H+ + 5'-Deoxyadenosine + Protein N6-(lipoyl)lysine in the cytosol. Protein N6 Octanoyl Lysine Sulfur Sulfurtransferase, encoded by pgn:PGN_1468.
- H2O + NAD + UDP-glucose => NADH + 4 H+ + UDPglucuronate in the cytosol. Udp Glucose Nad 6 Oxidoreductase, encoded by pgn:PGN_1243.
- N-Acetyl-beta-D-galactosaminyl-(1->4)-beta-D- glucuronosylproteoglycan + UDPglucuronate <=> beta-D-Glucuronosyl-(1->3)-N-acetyl-beta-D-galactosaminyl-(1->4)- beta-D-glucuronosylproteoglycan + UDP in the cytosol. Alpha-D-Glucuronate:N-Acetyl-Beta-D-Galactosaminyl-(1->4)-Beta-D-Glucuronosyl-Proteoglycan 3-Beta-Glucuronosyltransferase (EC 2.4.1.226), encoded by this:HZT40_01845.
- Purine + Ribose 1-phosphate => Nebularine + Phosphate in the cytosol. Purine-Nucleoside:Phosphate Ribosyltransferase (EC 2.4.2.1), encoded by pgi:PG_0558.
- tRNA(Sec) + ATP + L-Serine <=> L-Seryl-tRNA(Sec) + 2 ADP + PPi + AMP in the cytosol. L-serine:tRNASec ligase (AMP-forming) (EC 6.1.1.11), encoded by pgi:PG_0316.
- tRNA uridine + C15812 + ATP <=> C15811 + tRNA containing s2U + PPi + AMP in the cytosol. [enzyme]-S-sulfanylcysteine:tRNA-uridine sulfurtransferase(ATP-hydrolysing) (EC 2.8.1.4), encoded by pgn:PGN_0366.
- Glycine + 5-Formyltetrahydrofolate + tRNA containing s2U + AH2 <=> Tetrahydrofolate + tRNA containing cnm5s2U + H2O + A in the cytosol. tRNA uridine 5-carboxymethylaminomethyl modification, encoded by pgn:PGN_1062 or dov:DSCO28_45740 or ssdc:SSDC_01555 or cli:Clim_2373 or lss:NCTC12082_02024 or cbs:COXBURSA331_A2124 or pgn:PGN_1937 or phy:AJ81_04495.
- Butyryl-CoA + A <=> Crotonyl-CoA + AH2 in the cytosol. Butanoyl Coa Acceptor 2 3 Oxidoreductase (EC 1.3.8.1), encoded by pgi:PG_1076 or ctc:CTC_01387 or fnu:FN1424.
- tRNA containing cnm5s2U + H2O + O2 <=> Glyoxalate + tRNA containing 5-aminomethyl-2-thiouridine + H2O2 in the cytosol. tRNA containing 5-carboxymethylaminomethyl-2-thiouridine:oxygenoxidoreductase (EC 1.5.3.-), encoded by lhk:LHK_00957.
- Cytidine => 2-Aminobut-2-enoate + L-Cysteine in the cytosol. L-cystathionine cysteine-lyase (EC 4.4.1.1), no gene assigned.
- H+ + H2S => CoM + MTTL in the cytosol. rxn41672_c, no gene assigned.
- 1,2-Diacyl-sn-glycerol ditetradecanoyl + UDP-glucose <=> Monoglucosyl-1,2 dimyristoylglycerol + UDP in the cytosol. myristoyl-UDP-glucosyltransferase (monoglucosyl), no gene assigned.
- UDP-glucose + Monoglucosyl-1,2 dimyristoylglycerol <=> Diglucosyl-1,2 dimyristoylglycerol + UDP in the cytosol. myristoyl-UDP-glucosyltransferase (diglucosyl), no gene assigned.
- 0.005 Phosphatidylglycerophosphate ditetradecanoyl + 0.005 Phosphatidylglycerophosphate dihexadecanoyl + 0.005 Phosphatidylglycerol dioctadecanoyl + 0.005 Diglucosyl-1,2 dipalmitoylglycerol + 0.005 Diglucosyl-1,2 dimyristoylglycerol + 0.005 Monoglucosyl-1,2 dipalmitoylglycerol + 0.005 Monoglucosyl-1,2 dimyristoylglycerol => Lipid in the cytosol. Lipid composition, no gene assigned.
- H2O [extracellular] + 2 K+ [extracellular] + 3 Na+ [extracellular] + ATP [cytosol] <=> 2 K+ [cytosol] + 3 Na+ [cytosol] + ADP [cytosol] + Phosphate [cytosol] + H+ [cytosol]. Sodium Pump (EC 3.6.3.9, 7.2.2.l), no gene assigned.
- CDP-1,2-dihexadecanoylglycerol + L-Inositol <=> CMP + H+ + 1-Phosphatidyl-myo-inositol in the cytosol. CDP diacylglycerol inositon 3-phosphatidyltransferase, no gene assigned.
- H2O + 1-Phosphatidyl-myo-inositol <=> H+ + Inositol 1-phosphate + 1,2-Diacyl-sn-glycerol dihexadecanoyl in the cytosol. phospholipase C, no gene assigned.
- 1,2-Diacyl-sn-glycerol dihexadecanoyl + UDP-glucose <=> Monoglucosyl-1,2 dipalmitoylglycerol + UDP in the cytosol. palmitoyl-UDP-glucosyltransferase (monoglucosyl), no gene assigned.
- UDP-glucose + Monoglucosyl-1,2 dipalmitoylglycerol <=> Diglucosyl-1,2 dipalmitoylglycerol + UDP in the cytosol. palmitoyl-UDP-glucosyltransferase (diglucosyl), no gene assigned.
- Phosphatidylglycerol dioctadecanoyl + H2O <=> H+ + ocdca + 1-Acyl-sn-glycero-3-phosphoglycerol octadecanoyl in the cytosol. Phospholipase A2 (phosphatidylglycerol, n-C18:0) (periplasm) (EC 3.1.1.4), no gene assigned.
- 1-Acyl-sn-glycero-3-phosphoglycerol octadecanoyl + H2O <=> ocdca + Glycerophosphoglycerol + H+ in the cytosol. Lysophospholipase L1 (2-acylglycerophosphoglycerol, n-C18:0) (periplasm) (EC 3.1.1.5), no gene assigned.
- NADH + O2 + H+ + ocdca <=> octadecenoate + 2 H2O + NAD in the cytosol. (18:1) Desaturase (EC 1.14.99.-), no gene assigned.
- 15 NADPH + Acetyl-CoA + 22 H+ + 8 Malonyl-CoA <=> 7 H2O + 15 NADP + 9 CoA + 8 CO2 + octadecenoate in the cytosol. b-ketoacyl synthetase (n-C18:1), no gene assigned.
- ATP + 9 NAD + 9 CoA + 9 FAD + ocdca => 9 NADH + PPi + AMP + 9 Acetyl-CoA + 9 H+ + 9 FADH2 in the cytosol. rxn11308, no gene assigned.
- L-Tryptophan + 4-methylthio 2-oxobutyrate => L-Methionine + p-hydroxyphenylpyruvate in the cytosol. Aminotransferase, no gene assigned.
- dATP + 0.5 dCTP + TTP + 0.5 dGTP + 4 ATP + H2O => DNA replication + 4 ADP + 4 Phosphate + PPi in the cytosol. DNA replication, no gene assigned.
- Cycloartenol <=> Zymosterol in the cytosol. rxn06477, no gene assigned.
- Zymosterol + 2 CO2 => 6 NADPH + 6 O2 + 6 H+ in the cytosol. rxn03190 (EC 1.1.1.170, 1.1.1.270, 1.14.13.72), no gene assigned.
- Glycerol-3-phosphate + CDP-1,2-dihexadecanoylglycerol <=> CMP + Phosphatidylglycerophosphate dihexadecanoyl in the cytosol. Phosphatidylglycerol synthase (n-C16:0) (EC 2.7.8.5), no gene assigned.
- Glycerol-3-phosphate + CDP-1,2-ditetradecanoylglycerol <=> CMP + Phosphatidylglycerophosphate ditetradecanoyl in the cytosol. Phosphatidylglycerol synthase (n-C14:0) (EC 2.7.8.5), no gene assigned.
- 40 H2O + 40 ATP + N2 + 12 Reduced-ferredoxins <=> 40 ADP + 40 Phosphate + 2 NH3 + 26 H+ + 3 H2 + 12 Oxidized-ferredoxins in the cytosol. rxn41598_c (EC 1.18.6.2), no gene assigned.
- Nitrite + 6 Reduced-ferredoxins <=> H2O + NH3 + 6 Oxidized-ferredoxins in the cytosol. RXN-1161 (EC 1.7.7.-), no gene assigned.
- 3 Reduced-flavodoxins + 4 O2 + 2 L-Arginine + 4 H+ <=> 2 NO + 3 Oxidized-flavodoxins + 4 H2O + 2 Citrulline in the cytosol. rxn40643_c (EC 1.14.14.47), no gene assigned.

Genes: pgn:PGN_1062, dov:DSCO28_45740, ssdc:SSDC_01555, cli:Clim_2373, lss:NCTC12082_02024, cbs:COXBURSA331_A2124, pgn:PGN_1937, phy:AJ81_04495, btf:YBT020_26085, pgt:PGTDC60_0316, cno:NT01CX_2157, cbol:CGC65_22710, asb:RATSFB_0177, eho:A9798_14935, afla:FHG64_01435, roc:HF520_02550, asm:MOUSESFB_0218, pgn:PGN_1305, sde:Sde_2670, pgi:PG_1896, fcr:HYN56_06215, fba:FIC_01874, fsn:GS03_00919, pgn:PGN_0841, drm:Dred_1554, tjr:TherJR_1765, msj:MSSAC_2753, mmh:Mmah_1021, arb:A9P82_06070, des:DSOUD_1479, noh:G5V57_16060, psil:PMA3_18105, sta:STHERM_c19760, agi:FSB73_01095, pgi:PG_1793, rmc:RMONA_03735, rum:CK1_05510, pgn:PGN_1388, nvn:NVIE_025270, pgn:PGN_1187, dat:HRM2_10850, pgi:PG_1076, ctc:CTC_01387, fnu:FN1424, mtt:Ftrac_1978, hyh:D3Y59_02700, pgt:PGTDC60_0617, pgt:PGTDC60_1550, pgi:PG_1813, pgi:PG_1809, pbf:CFX0092_A0464, pgt:PGTDC60_0081, pgt:PGTDC60_1549, pgn:PGN_1753, pbor:BSF38_00473, psuw:WQ53_08570, lhk:LHK_00957, psf:PSE_3210, pgt:PGTDC60_1617, pgn:PGN_1736, mvc:MSVAZ_0027, teu:TEU_03840, hor:Hore_06940, noa:BKM31_10935, cad:Curi_c25190, asz:ASN_3690, nde:NIDE0411, bju:BJ6T_83700, pgi:PG_1269, xop:PXO_04446, gfo:GFO_2283, sse:Ssed_3767, gbr:Gbro_1906, pgn:PGN_0534, pgn:PGN_1045, alus:STSP2_02529, pgn:PGN_0701, hmc:HYPMC_1765, htu:Htur_2749, pgi:PG_2035, pgi:PG_1300, dsf:UWK_00711, sbu:SpiBuddy_1924, pfm:Pyrfu_1690, deu:DBW_2551, cse:Cseg_2049, aqa:D1815_18870, pgi:PG_0802, pgi:PG_0347, pgt:PGTDC60_0227, pgn:PGN_1384, pca:Pcar_0644, rhj:HZY79_12550, pgn:PGN_2055, rva:Rvan_3095, thc:TCCBUS3UF1_17280, pgn:PGN_2032, dwd:DSCW_49790, cvi:CV_0290, stea:C0679_02385, pgn:PGN_0275, this:HZT40_01845, mana:MAMMFC1_02625, pgi:PG_2187, lagg:B0E33_10030, hhy:Halhy_4875, pgi:PG_2046, pfla:Pflav_073950, pgn:PGN_1468, pgn:PGN_1243, pgi:PG_0558, bbrj:B7017_1781, pgi:PG_0316, ppsy:AOC04_12150, pgn:PGN_0366